One subsystem of NT5040 (franciscozorrilla/melanie_screen_GEMs), a genome-scale metabolic model of an organism or community that the file does not name: 13 reactions and 3 genes.
The model file names no subsystems; reactions are grouped by the subsystem or pathway that their identifiers have in BiGG, VMH, KEGG or MetaCyc, so a group may be only a fragment of its pathway.

- H2O + Two linked disacharide pentapeptide and tripeptide murein units (uncrosslinked, middle of chain) -> D-Alanine + Two linked disacharide tetrapeptide and tripeptide murein units (uncrosslinked, middle of chain) in the periplasm. Murein D,D-carboxypeptidase (murein5p3p) (periplasm) (EC 3.4.16.4), encoded by NZ_DS499533_1_14.
- H2O + Two linked disacharide tetrapeptide and tripeptide murein units (uncrosslinked, middle of chain) -> D-Alanine + Two linked disacharide tripeptide murein units (uncrosslinked, middle of chain) in the periplasm. Murein L,D-carboxypeptidase (murein4p3p) (periplasm) (EC 3.4.17.13), no gene assigned.
- 2 Undecaprenyl-diphospho-N-acetylmuramoyl-(N-acetylglucosamine)-L-ala-D-glu-meso-2,6-diaminopimeloyl-D-ala-D-ala [cytosol] -> 2 H+ [cytosol] + 2 Undecaprenyl diphosphate [cytosol] + Two linked disacharide pentapeptide murein units (uncrosslinked, middle of chain) [periplasm]. Murein polymerizing transglycosylase, encoded by NZ_DS499551_1_41.
- Two linked disacharide pentapeptide murein units (uncrosslinked, middle of chain) -> D-Alanine + Two disacharide linked murein units, pentapeptide crosslinked tetrapeptide (A2pm->D-ala) (middle of chain) in the periplasm. Murein crosslinking transpeptidase 1A:(A2pm->D-ala) (periplasm), encoded by NZ_DS499516_1_178.
- H2O + Two disacharide linked murein units, pentapeptide crosslinked tetrapeptide (A2pm->D-ala) (middle of chain) -> D-Alanine + Two disacharide linked murein units, tetrapeptide corsslinked tetrapeptide (A2pm->D-ala) (middle of chain) in the periplasm. Murein D,D-carboxypeptidase (murein5px4p) (periplasm) (EC 3.4.16.4), encoded by NZ_DS499533_1_14.
- Two linked disacharide pentapeptide murein units (uncrosslinked, middle of chain) -> D-Alanyl-D-alanine + Two disacharide linked murein units, pentapeptide corsslinked tripeptide (A2pm->A2pm) (middle of chain) in the periplasm. Murein crosslinking transpeptidase 1B:(A2pm->A2pm) (periplasm), encoded by NZ_DS499516_1_178.
- H2O + Two disacharide linked murein units, pentapeptide corsslinked tripeptide (A2pm->A2pm) (middle of chain) -> D-Alanyl-D-alanine + Two disacharide linked murein units, tripeptide crosslinked tripeptide (A2pm->A2pm) (middle of chain) in the periplasm. Murein L,D-carboxypeptidase (murein5px3p) (periplasm) (EC 3.4.17.13), no gene assigned.
- H2O + Two linked disacharide pentapeptide murein units (uncrosslinked, middle of chain) -> D-Alanine + Two linked disacharide pentapeptide and tetrapeptide murein units (uncrosslinked, middle of chain) in the periplasm. Murein D,D-carboxypeptidase (murein5p5p) (periplasm) (EC 3.4.16.4), encoded by NZ_DS499533_1_14.
- H2O + Two linked disacharide pentapeptide and tetrapeptide murein units (uncrosslinked, middle of chain) -> D-Alanine + Two linked disacharide tetrapeptide murein units (uncrosslinked, middle of chain) in the periplasm. Murein D,D-carboxypeptidase (murein5p4p) (periplasm) (EC 3.4.16.4), encoded by NZ_DS499533_1_14.
- H2O + Two linked disacharide tetrapeptide murein units (uncrosslinked, middle of chain) -> D-Alanine + Two linked disacharide tetrapeptide and tripeptide murein units (uncrosslinked, middle of chain) in the periplasm. Murein L,D-carboxypeptidase (murein4p4p) (periplasm) (EC 3.4.17.13), no gene assigned.
- Undecaprenyl-diphospho-N-acetylmuramoyl-(N-acetylglucosamine)-L-ala-D-glu-meso-2,6-diaminopimeloyl-D-ala-D-ala [cytosol] + Two linked disacharide pentapeptide murein units (uncrosslinked, middle of chain) [periplasm] -> H+ [cytosol] + Undecaprenyl diphosphate [cytosol] + Three linked disacharide pentapeptide murein units (uncrosslinked, middle of chain) [periplasm]. Murein polymerizing transglycosylase 2 (three linked units), no gene assigned.
- Three linked disacharide pentapeptide murein units (uncrosslinked, middle of chain) -> 2 D-Alanine + Three disacharide linked murein units (pentapeptide crosslinked tetrapeptide (A2pm->D-ala) tetrapeptide corsslinked tetrapeptide (A2pm->D-ala)) (middle of chain) in the periplasm. Murein crosslinking transpeptidase 1A:(A2pm->D-ala) (periplasm), encoded by NZ_DS499516_1_178.
- H2O + Three disacharide linked murein units (pentapeptide crosslinked tetrapeptide (A2pm->D-ala) tetrapeptide corsslinked tetrapeptide (A2pm->D-ala)) (middle of chain) -> D-Alanine + Three disacharide linked murein units (tetrapeptide crosslinked tetrapeptide (A2pm->D-ala) & tetrapeptide corsslinked tetrapeptide (A2pm->D-ala)) (middle of chain) in the periplasm. Murein D,D-carboxypeptidase (murein5px4px4p) (periplasm) (EC 3.4.16.4), encoded by NZ_DS499533_1_14.

Subsystem: Murein Biosynthesis